SRR22360839_bin.5 (ParkinsonLab/Chicken_microbiome): genome-scale metabolic model of an organism or community that the file does not name
File UMGS2016_sp944355255_corn_gapFilled_adapted.xml in the GitHub repository ParkinsonLab/Chicken_microbiome.
SRR22360839_bin.5_corn_absorbed_2fibre_gapFilled

The model has 705 reactions, 772 metabolites and 81 genes. Metabolites by compartment: cytosol 674, extracellular space 98.

Subsystems (reactions, genes):
- Reactions with no subsystem: 321, 8
- Exchange and demand reactions: 100, 0
- octane oxidation: 56, 3
- aromatic biogenic amine degradation (bacteria): 42, 3
- PWY-8279: 39, 3
- palmitate biosynthesis II (type II fatty acid synthase): 34, 2
- stearate biosynthesis II (bacteria and plants): 34, 2
- stearate biosynthesis IV: 34, 2
- oleate beta-oxidation: 33, 1
- long-chain fatty acid activation: 33, 1
- wax esters biosynthesis II: 33, 1
- long chain fatty acid ester synthesis (engineered): 33, 1
- fatty acid salvage: 33, 1
- L-tryptophan degradation V (side chain pathway): 29, 2
- BIFIDOSHUNT2: 25, 8
- Bifidobacterium shunt: 24, 8
- ethanol degradation II: 23, 2
- hypotaurine degradation: 23, 2
- limonene degradation IV (anaerobic): 23, 2
- phenylethylamine degradation I: 19, 2
- TYR-DEG-4HPAC: 19, 2
- L-tryptophan degradation VI (via tryptamine): 18, 1
- glycolysis III (from glucose): 17, 6
- glycolysis I (from glucose 6-phosphate): 17, 6
- glycolysis II (from fructose 6-phosphate): 17, 6
- heterolactic fermentation: 15, 6
- Calvin-Benson-Bassham cycle: 15, 4
- anteiso-branched-chain fatty acid biosynthesis: 14, 2
- odd iso-branched-chain fatty acid biosynthesis: 14, 2
- even iso-branched-chain fatty acid biosynthesis: 14, 2
- formaldehyde assimilation II (assimilatory RuMP Cycle): 13, 2
- pentose phosphate pathway (non-oxidative branch) II: 13, 2
- PEPTIDOGLYCANSYN-PWY2: 12, 8
- Entner-Doudoroff pathway III (semi-phosphorylative): 11, 4
- tRNA charging: 11, 10
- pentose phosphate pathway (non-oxidative branch): 9, 1
- pentose phosphate pathway (partial): 9, 1
- gluconeogenesis I: 8, 4
- UDP-N-acetylmuramoyl-pentapeptide biosynthesis II (lysine-containing): 8, 6
- UDP-N-acetylmuramoyl-pentapeptide biosynthesis I (meso-diaminopimelate containing): 8, 6
- di-trans,poly-cis-undecaprenyl phosphate biosynthesis: 8, 1
- UDP-N-acetylmuramoyl-pentapeptide biosynthesis III (meso-diaminopimelate containing): 7, 5
- palmitate biosynthesis I (type I fatty acid synthase): 7, 2
- mandelate degradation I: 6, 1
- 1,3-dimethylbenzene degradation to 3-methylbenzoate: 6, 1
- 1,4-dimethylbenzene degradation to 4-methylbenzoate: 6, 1
- 3-chlorotoluene degradation II: 6, 1
- D-phenylglycine degradation: 6, 1
- toluene degradation to benzoate: 6, 1
- pyrimidine deoxyribonucleotides de novo biosynthesis II: 6, 2
- bile acid 7alpha-dehydroxylation: 6, 1
- bile acid 7beta-dehydroxylation: 6, 1
- BAI-PWY: 6, 1
- reductive glycine pathway of autotrophic CO2 fixation: 5, 4
- 4-nitrotoluene degradation I: 5, 3
- p-cymene degradation to p-cumate: 5, 3
- (-)-dehydrodiconiferyl alcohol degradation: 5, 3
- pinoresinol degradation: 5, 2
- fatty acid elongation -- saturated: 5, 1
- peptidoglycan maturation (meso-diaminopimelate containing): 5, 3
- adenosine ribonucleotides de novo biosynthesis: 4, 2
- NAD salvage pathway I (PNC VI cycle): 4, 2
- purine nucleobases degradation II (anaerobic): 4, 3
- poly(ribitol phosphate) wall teichoic acid biosynthesis I (B. subtilis): 4, 2
- poly(ribitol phosphate) wall teichoic acid biosynthesis II (S. aureus): 4, 2
- poly(3-O-beta-D-glucopyranosyl-N-acetylgalactosamine 1-phosphate) wall teichoic acid biosynthesis: 4, 2
- Salmonella enterica serotype O:54 O antigen biosynthesis: 4, 2
- Escherichia coli serotype O:85/Salmonella enterica serotype O:17 O antigen biosynthesis: 4, 2
- Escherichia coli serotype O:1B/Salmonella enterica serotype O:42 O antigen biosynthesis: 4, 2
- poly(glycerol phosphate) wall teichoic acid biosynthesis: 4, 2
- formaldehyde assimilation I (serine pathway): 4, 2
- myo-inositol degradation I: 4, 2
- 4-aminobutanoate degradation III: 4, 1
- L-lysine degradation I: 4, 1
- L-lysine degradation X: 4, 1
- sedoheptulose bisphosphate bypass: 4, 1
- 1,3-propanediol biosynthesis (engineered): 4, 1
- N10-formyl-tetrahydrofolate biosynthesis: 4, 2
- L-threonine degradation III (to methylglyoxal): 4, 1
- 4-nitrophenol degradation I: 4, 2
- 4-hydroxyacetophenone degradation: 4, 2
- iso-bile acids biosynthesis I: 4, 1
- bile acids 3-O-epimerization: 4, 1
- Dummy subsystem: 4, 1
- adenosine deoxyribonucleotides de novo biosynthesis II: 4, 1
- guanosine deoxyribonucleotides de novo biosynthesis II: 4, 1
- sucrose degradation II (sucrose synthase): 3, 2
- UDP-alpha-D-glucose biosynthesis I: 3, 2
- (S)-lactate fermentation to propanoate, acetate and hydrogen: 3, 2
- ppGpp biosynthesis: 3, 2
- UDP-N-acetyl-alpha-D-mannosaminouronate biosynthesis: 3, 1
- D-galactose degradation I (Leloir pathway): 3, 2
- peptidoglycan recycling I: 3, 2
- beta-alanine degradation II: 3, 1
- acrylate degradation: 3, 1
- propanoyl-CoA degradation II: 3, 1
- putrescine degradation I: 3, 1
- putrescine degradation IV: 3, 1
- putrescine degradation V: 3, 1
- 2,4-dinitrotoluene degradation: 3, 1
- L-valine degradation I: 3, 1
- reductive acetyl coenzyme A pathway I (homoacetogenic bacteria): 3, 2
- formate assimilation into 5,10-methylenetetrahydrofolate: 3, 2
- folate transformations I: 3, 2
- LWP-GS: 3, 2
- purine ribonucleosides degradation: 3, 1
- 2'-deoxy-alpha-D-ribose 1-phosphate degradation: 3, 1
- inosine-5'-phosphate biosynthesis I: 3, 2
- IMPSYN-HIGH-HCO3: 3, 2
- 1,4-dichlorobenzene degradation: 3, 1
- gamma-hexachlorocyclohexane degradation: 3, 1
- resorcinol degradation: 3, 1
- pentachlorophenol degradation: 3, 1
- 4-nitrophenol degradation II: 3, 1
- 4-sulfocatechol degradation: 3, 1
- 3,5-dichlorocatechol degradation: 3, 1
- 4-chlorocatechol degradation: 3, 1
- 3-chlorocatechol degradation I (ortho): 3, 1
- 4,5-dichlorocatechol degradation: 3, 1
- 3,4,6-trichlorocatechol degradation: 3, 1
- chlorosalicylate degradation: 3, 1
- 2,4,6-trichlorophenol degradation: 3, 1
- 3-chlorocatechol degradation II (ortho): 3, 1
- 2,4,5-trichlorophenoxyacetate degradation: 3, 1
- 4-aminophenol degradation: 3, 1
- gamma-resorcylate degradation II: 3, 1
- gamma-resorcylate degradation I: 3, 1
- m-cresol degradation: 3, 1
- 2,5-xylenol and 3,5-xylenol degradation: 3, 1
- thioredoxin pathway: 3, 1
- L-methionine degradation I (to L-homocysteine): 2, 1
- S-adenosyl-L-methionine cycle II: 2, 1
- S-adenosyl-L-methionine salvage I: 2, 1
- S-adenosyl-L-methionine biosynthesis: 2, 1
- PWY-6151-GS: 2, 1
- SO4ASSIM-PWY2: 2, 1
- NAD biosynthesis from 2-amino-3-carboxymuconate semialdehyde: 2, 1
- NAD salvage pathway II (PNC IV cycle): 2, 1
- NAD de novo biosynthesis IV (anaerobic): 2, 1
- NAD de novo biosynthesis III: 2, 1
- NAD de novo biosynthesis I (from aspartate): 2, 1
- L-lactaldehyde degradation (aerobic): 2, 1
- lactate biosynthesis (archaea): 2, 1
- L-rhamnose degradation II: 2, 1
- purine nucleobases degradation I (anaerobic): 2, 2
- lactate fermentation to acetate, CO2 and hydrogen (Desulfovibrionales): 2, 2
- mycolyl-arabinogalactan-peptidoglycan complex biosynthesis: 2, 2
- pyruvate fermentation to lactate: 2, 1
- PWY-8086-GS: 2, 1
- 1,2-dichloroethane degradation: 2, 1
- L-carnitine degradation III: 2, 1
- 4-hydroxyphenylacetate degradation: 2, 1
- CMP-legionaminate biosynthesis I: 2, 1
- UDP-N-acetyl-D-glucosamine biosynthesis I: 2, 1
- dTDP-L-rhamnose biosynthesis: 2, 1
- glucose and glucose-1-phosphate degradation: 2, 1
- glycogen degradation I: 2, 1
- glycogen biosynthesis I (from ADP-D-Glucose): 2, 1
- sucrose degradation IV (sucrose phosphorylase): 2, 1
- GDP-glucose biosynthesis: 2, 1
- streptomycin biosynthesis: 2, 1
- glycogen degradation II: 2, 1
- starch biosynthesis: 2, 1
- glycogen biosynthesis III (from alpha-maltose 1-phosphate): 2, 1
- glucosylglycerol biosynthesis: 2, 1
- CDP-6-deoxy-D-gulose biosynthesis: 2, 1
- formaldehyde oxidation VII (THF pathway): 2, 1
- 4-hydroxymandelate degradation: 2, 1
- D-arabinose degradation I: 2, 1
- ethylene glycol degradation: 2, 1
- 2-deoxy-D-glucose 6-phosphate degradation: 2, 1
- pyrimidine deoxyribonucleotides de novo biosynthesis I: 2, 1
- pyrimidine deoxyribonucleosides salvage: 2, 1
- pyrimidine deoxyribonucleotides biosynthesis from CTP: 2, 1
- glycine betaine biosynthesis I (Gram-negative bacteria): 2, 1
- choline degradation I: 2, 1
- glycine betaine biosynthesis II (Gram-positive bacteria): 2, 1
- 4-nitrotoluene degradation II: 2, 1
- 4-chloronitrobenzene degradation: 2, 1
- 2-amino-3-carboxymuconate semialdehyde degradation to 2-hydroxypentadienoate: 2, 1
- 2-aminophenol degradation: 2, 1
- 4-toluenesulfonate degradation I: 2, 1
- 4-coumarate degradation (anaerobic): 2, 1
- vanillin and vanillate degradation I: 2, 1
- vanillin and vanillate degradation II: 2, 1
- 4-coumarate degradation (aerobic): 2, 1
- trans-caffeate degradation (aerobic): 2, 1
- peptidoglycan cross-bridge biosynthesis I (S. aureus): 2, 2
- iso-bile acids biosynthesis II: 2, 1
- L-alanine biosynthesis III: 2, 1
- molybdopterin biosynthesis: 2, 1
- thiazole component of thiamine diphosphate biosynthesis II: 2, 1
- thiazole component of thiamine diphosphate biosynthesis I: 2, 1
- [2Fe-2S] iron-sulfur cluster biosynthesis: 2, 1
- tRNA-uridine 2-thiolation and selenation (bacteria): 2, 1
- bis(guanylyl molybdopterin) cofactor sulfurylation: 2, 1
- cytidylyl molybdenum cofactor sulfurylation: 2, 1
- THIAZOLE-SYN-GS1: 2, 1
- methylglyoxal degradation VII: 1, 1
- trans-4-hydroxy-L-proline degradation II: 1, 1
- L-arabinose degradation III: 1, 1
- D-galacturonate degradation II: 1, 1
- D-galactarate degradation II: 1, 1
- D-glucarate degradation II: 1, 1
- D-glucuronate degradation II: 1, 1
- L-lyxonate degradation: 1, 1
- D-xylose degradation V: 1, 1
- type I lipoteichoic acid biosynthesis (S. aureus): 1, 1
- acetylene degradation: 1, 1
- L-lysine fermentation to acetate and butanoate: 1, 1
- gallate degradation III (anaerobic): 1, 1
- acetate and ATP formation from acetyl-CoA I: 1, 1
- ethanolamine utilization: 1, 1
- pyruvate fermentation to acetate II: 1, 1
- glycine degradation (Stickland reaction): 1, 1
- UDP-N-acetyl-D-galactosamine biosynthesis I: 1, 1
- UDP-alpha-D-galactose biosynthesis: 1, 1
- teichuronic acid biosynthesis (B. subtilis 168): 1, 1
- formaldehyde oxidation IV (thiol-independent): 1, 1
- 4-aminobutanoate degradation I: 1, 1
- N-methylpyrrolidone degradation: 1, 1
- TCA cycle IV (2-oxoglutarate decarboxylase): 1, 1
- nicotine degradation I (pyridine pathway): 1, 1
- 4-aminobutanoate degradation II: 1, 1
- nicotine degradation II (pyrrolidine pathway): 1, 1
- 3-hydroxypropanoate cycle: 1, 1
- glyoxylate assimilation: 1, 1
- folate polyglutamylation: 1, 1
- 5-aminoimidazole ribonucleotide biosynthesis I: 1, 1
- 5-aminoimidazole ribonucleotide biosynthesis II: 1, 1
- 4-oxopentanoate degradation: 1, 1
- photorespiration II: 1, 1
- 4-deoxy-L-threo-hex-4-enopyranuronate degradation: 1, 0
- 3,6-anhydro-alpha-L-galactopyranose degradation: 1, 0
- purine deoxyribonucleosides salvage: 1, 1
- tetrahydrofolate salvage from 5,10-methenyltetrahydrofolate: 1, 1
- pyruvate fermentation to (S)-acetoin: 1, 1
- L-lysine degradation IV: 1, 1
- L-phenylalanine degradation II (anaerobic): 1, 1
- phenylethylamine degradation II: 1, 1
- styrene degradation: 1, 1
- phenylethanol degradation: 1, 1
- catechol degradation to 2-hydroxypentadienoate II: 1, 1
- protocatechuate degradation III (para-cleavage pathway): 1, 1
- 4-amino-3-hydroxybenzoate degradation: 1, 1
- 2,3-dihydroxybenzoate degradation: 1, 1
- L-arginine degradation VIII (arginine oxidase pathway): 1, 1
- L-arginine degradation IX (arginine:pyruvate transaminase pathway): 1, 1
- L-threonine degradation I: 1, 1
- (S)-propane-1,2-diol degradation: 1, 1
- protocatechuate degradation I (meta-cleavage pathway): 1, 1
- cyclohexanol degradation: 1, 1
- nylon-6 oligomer degradation: 1, 1
- sulfoacetaldehyde degradation II: 1, 1
- fluoroacetate and fluorothreonine biosynthesis: 1, 1
- molybdenum cofactor biosynthesis: 1, 1
- arsenate detoxification III (mycothiol): 1, 1
- arsenate detoxification II: 1, 1
- roxarsone degradation I: 1, 1
- arsenate detoxification I: 1, 1
- pyruvate fermentation to butanoate: 1, 1
- reductive TCA cycle I: 1, 1
- incomplete reductive TCA cycle: 1, 1
- reductive TCA cycle II: 1, 1
- reductive monocarboxylic acid cycle: 1, 1
- pyruvate fermentation to butanol I: 1, 1
- pyruvate fermentation to ethanol III: 1, 1
- pyruvate fermentation to acetone: 1, 1
- pyruvate fermentation to hexanol (engineered): 1, 1
- isopropanol biosynthesis (engineered): 1, 1
- PWY-8189: 1, 1
- PWY-8275: 1, 1
- PYR-ACCOA-FROX: 1, 1
- queuosine biosynthesis: 1, 1
- queuosine biosynthesis III (queuosine salvage): 1, 1
- acyl-[acyl-carrier protein] thioesterase pathway: 1, 1
- palmitoleate biosynthesis II (plants and bacteria): 1, 1
- cis-vaccenate biosynthesis: 1, 1
- palmitoleate biosynthesis I (from (5Z)-dodec-5-enoate): 1, 1
- bacterial bioluminescence: 1, 1
- mycobacterial sulfolipid biosynthesis: 1, 1
- alpha-diglucosyldiacylglycerol biosynthesis: 1, 1
- tetrapyrrole biosynthesis I (from glutamate): 1, 1
- glutaminyl-tRNAgln biosynthesis via transamidation: 1, 1
- enterobacterial common antigen biosynthesis: 1, 1
- H. pylori 26695 O-antigen biosynthesis: 1, 1
- Escherichia coli serotype O:86 O antigen biosynthesis: 1, 1
- Escherichia coli serotype O:104 O antigen biosynthesis: 1, 1
- Escherichia coli serotype O:9a O antigen biosynthesis: 1, 1
- Escherichia coli serotype O:77/Salmonella enterica serotype O:6,14 O antigen biosynthesis: 1, 1
- Salmonella enterica serotype O:18 O antigen biosynthesis: 1, 1
- Salmonella enterica serotype O:6,7 O antigen biosynthesis: 1, 1
- Escherichia coli serotype O:15 O antigen biosynthesis: 1, 1
- Escherichia coli serotype O:7 O antigen biosynthesis: 1, 1
- Escherichia coli serotype O:8 O antigen biosynthesis: 1, 1
- Escherichia coli serotype O:55/Salmonella enterica serotype O:50 O antigen biosynthesis: 1, 1
- Escherichia coli serotype O:56 O antigen biosynthesis: 1, 1
- Escherichia coli serotype O:107 O antigen biosynthesis: 1, 1
- Escherichia coli serotype O:117 O antigen biosynthesis: 1, 1
- Escherichia coli serotype O:111/Salmonella enterica serotype O:35 O antigen biosynthesis: 1, 1
- Escherichia coli serotype O:128 O antigen biosynthesis: 1, 1
- Escherichia coli serotype O:157/Salmonella enterica serotype O:30 O antigen biosynthesis: 1, 1
- Escherichia coli serotype O:152 O antigen biosynthesis: 1, 1
- Salmonella enterica serotype O:13 O antigen biosynthesis: 1, 1
- Escherichia coli serotype O:127 O antigen biosynthesis: 1, 1
- Shigella boydii serotype 6 O antigen biosynthesis: 1, 1
- Escherichia coli serotype O:169 O antigen biosynthesis: 1, 1
- Escherichia coli serotype O:183/Shigella boydii serotype O:10 O antigen biosynthesis: 1, 1
- Escherichia coli serotype O:21/Salmonella enterica serotype O:38 O antigen biosynthesis: 1, 1
- Salmonella enterica serotype O:39 O antigen biosynthesis: 1, 1
- Escherichia coli serotype O:71/Salmonella enterica serotype O:28ac O antigen biosynthesis: 1, 1
- Escherichia coli serotype O:51/Salmonella enterica serotype O:57 O antigen biosynthesis: 1, 1
- Escherichia coli serotype O:177 O antigen biosynthesis: 1, 1
- Escherichia coli serotype O:9 O antigen biosynthesis: 1, 1
- Escherichia coli serotype O:2 O antigen biosynthesis: 1, 1
- Escherichia coli serotype O:50 O antigen biosynthesis: 1, 1
- Escherichia coli serotype O:149/Shigella boydii serotype O1 O antigen biosynthesis: 1, 1
- Escherichia coli serotype O:52 O antigen biosynthesis: 1, 1
- Escherichia coli serotype O:49 O antigen biosynthesis: 1, 1

Biomass reaction Bacterial Gram-positive biomass reaction: 41.3099 ATP + 36.5026 H2O + 0.131709 L-Methionine + 0.00516549 S-Adenosyl-L-methionine + 0.00516549 NAD + 0.302882 L-Glutamine + 0.302882 L-Glutamate + 0.00516549 NADP + 0.0434226 UTP + 0.0652348 GTP + 0.0401911 CTP + 0.00516549 CoA + 0.00516549 Tetrahydrofolate + 0.00516549 10-Formyltetrahydrofolate + 0.0142772 dATP + 0.02779 dGTP + 0.375631 L-Lysine + 0.172125 L-Aspartate + 0.00189231 Bactoprenyl diphosphate + 0.00516549 TPP + 0.00729432 Mn2+ + 0.00729432 Zn2+ + 0.186865 L-Proline + 0.00729432 Co2+ + 0.00729432 fe3 + 0.00729432 Ca2+ + 0.00729432 Cu2+ + 0.00729432 Fe2+ + 0.00516549 GSH + 0.0660921 L-Cysteine + 0.128856 L-Tyrosine + 0.224428 L-Arginine + 0.172125 L-Asparagine + 0.313819 L-Isoleucine + 0.21682 L-Threonine + 0.0632392 L-Tryptophan + 0.357087 L-Valine + 0.00516549 ACP + 0.31049 L-Alanine + 0.00729432 K+ + 0.00729432 Mg + 0.475007 Glycine + 0.02779 dCTP + 0.0142772 TTP + 0.0950965 L-Histidine + 0.403209 L-Leucine + 0.204458 L-Phenylalanine + 0.25153 L-Serine + 0.00729432 Sulfate + 0.00729432 Cl- + 0.00516549 FAD + 0.00516549 Putrescine + 0.00516549 Spermidine + 0.00516549 5-Methyltetrahydrofolate + 0.00516549 Pyridoxal phosphate + 0.00516549 Riboflavin + 0.00516549 Heme + 0.00516549 Calomide + 0.00516549 Siroheme + 0.00868944 Phosphatidylglycerol dioctadecanoyl + 0.00868944 Stearoylcardiolipin (B. subtilis) + 0.00868944 Diisoheptadecanoylphosphatidylglycerol + 0.00868944 Isoheptadecanoylcardiolipin (B. subtilis) + 0.00868944 Dianteisoheptadecanoylphosphatidylglycerol + 0.00868944 Anteisoheptadecanoylcardiolipin (B. subtilis) + 0.00868944 phosphatidylethanolamine dioctadecanoyl + 0.00868944 Dianteisoheptadecanoylphosphatidylethanolamine + 0.00868944 Diisoheptadecanoylphosphatidylethanolamine + 0.00189231 tcam + 0.00189231 Peptidoglycan polymer (n subunits) + 0.00189231 glycerol teichoic acid (n=45), linked, unsubstituted + 0.00189231 glycerol teichoic acid (n=45), linked, D-ala substituted + 0.00189231 glycerol teichoic acid (n=45), linked, glucose substituted + 0.00189231 Stearoyllipoteichoic acid (n=24), linked, unsubstituted + 0.00189231 Isoheptadecanoyllipoteichoic acid (n=24), linked, unsubstituted + 0.00189231 Anteisoheptadecanoyllipoteichoic acid (n=24), linked, unsubstituted + 0.00189231 Stearoyllipoteichoic acid (n=24), linked, glucose substituted + 0.00189231 Isoheptadecanoyllipoteichoic acid (n=24), linked, glucose substituted + 0.00189231 Anteisoheptadecanoyllipoteichoic acid (n=24), linked, glucose substituted + 0.00189231 Stearoyllipoteichoic acid (n=24), linked, N-acetyl-D-glucosamine + 0.00189231 Isoheptadecanoyllipoteichoic acid (n=24), linked, N-acetyl-D-glucosamine + 0.00189231 Anteisoheptadecanoyllipoteichoic acid (n=24), linked, N-acetyl-D-glucosamine + 0.00189231 Stearoyllipoteichoic acid (n=24), linked, D-alanine substituted + 0.00189231 Isoheptadecanoyllipoteichoic acid (n=24), linked, D-alanine substituted + 0.00189231 Anteisoheptadecanoyllipoteichoic acid (n=24), linked, D-alanine substituted => 41.257 H+ + 41.257 ADP + 41.2497 Phosphate + 0.285898 PPi + 0.00516549 apo-ACP + 0.00516549 Dimethylbenzimidazole + 0.00516549 Cobinamide + 0.00756924 Peptidoglycan polymer (n-1 subunits) + Biomass